Cardiolipin Biosynthesis CL(14:0/14:1(9Z)/18:0/22:1(11Z)) (PW008604)

Organism: Saccharomyces cerevisiae S288C
Source: YMDB

Reactions of these enzymes among the pathway's metabolites:
1. CDP-DG(16:0/16:0) + Glycerol 3-phosphate => PGP(16:0/16:0) + hydron + Cytidine monophosphate; enzyme: CDP-diacylglycerol--glycerol-3-phosphate 3-phosphatidyltransferase (PGS1)
2. PGP(16:0/16:0) + water => phosphate + PG(16:0/16:0); enzyme: Phosphatidylglycerophosphatase GEP4, mitochondrial (GEP4)
3. PG(16:0/16:0) + CDP-DG(16:0/16:0) => Cytidine monophosphate + Hydrogen Ion + CL(14:0/14:1(9Z)/18:0/22:1(11Z)); enzyme: Cardiolipin synthase (CRD1)
4. CL(14:0/14:1(9Z)/18:0/22:1(11Z)) => 1-MLCL(0:0/14:0/14:1(9Z)/18:0); enzyme: Cld1p (N1P9W4)
5. PA(14:0/14:1(9Z)) + Hydrogen Ion + Cytidine triphosphate => Pyrophosphate + CDP-DG(14:0/14:1(9Z)); enzyme: Phosphatidate cytidylyltransferase (CDS1), Phosphatidate cytidylyltransferase, mitochondrial (TAM41)
6. CDP-DG(14:0/14:1(9Z)) + Glycerol 3-phosphate => PGP(16:0/16:0) + Hydrogen Ion + Cytidine monophosphate; enzyme: CDP-diacylglycerol--glycerol-3-phosphate 3-phosphatidyltransferase (PGS1)
7. 2-MLCL(14:0/14:1(9Z)/18:0/0:0) => CL(14:0/14:1(9Z)/18:0/22:1(11Z)); enzyme: Taz1p (N1NWI7)

Proteins:
Probable 1-acyl-sn-glycerol-3-phosphate acyltransferase (SLC1, YDL052C, P33333); Glycerol-3-phosphate O-acyltransferase 1 (GPT1, YBL011W, P32784); Glycerol-3-phosphate O-acyltransferase 2 (GPT2, YKR067W, P36148); Lysophospholipid acyltransferase (ALE1, YOR175C, Q08548); CDP-diacylglycerol--glycerol-3-phosphate 3-phosphatidyltransferase (PGS1, YCL004W, P25578); Phosphatidate cytidylyltransferase (CDS1, YBR029C, P38221); Cardiolipin synthase (CRD1, YDL142C, Q07560); Lipase 5 (TGL5, YOR081C, Q12043); Lipase 4 (TGL4, YKR089C, P36165); Phosphatidylglycerophosphatase GEP4, mitochondrial (GEP4, YHR100C, P38812); Taz1p (N1NWI7); Cld1p (N1P9W4); Mitochondrial distribution and morphology protein 35 (MDM35, YKL053C-A, O60200); Mitochondrial distribution and morphology protein 10 (MDM10, YAL010C, P18409); Maintenance of mitochondrial morphology protein 1 (MMM1, YLL006W, P41800); Mitochondrial distribution and morphology protein 34 (MDM34, YGL219C, P53083); Phosphatidate cytidylyltransferase, mitochondrial (TAM41, YGR046W, P53230); Protein UPS1, mitochondrial (UPS1, YLR193C, Q05776); Lysophosphatidic acid:oleoyl-CoA acyltransferase 1 (LOA1, YPR139C, Q06508); Mitochondrial distribution and morphology protein 12 (MDM12, YOL009C, Q92328)

Metabolites:
Coenzyme A; Glycerol 3-phosphate; Pyrophosphate; LPA(16:0/0:0); Cytidine triphosphate; Palmityl-CoA; Dihydroxyacetone phosphate; Cytidine monophosphate; NADPH; NADP; hexadec-2-enoyl-CoA; palmitoyl-CoA; hydron; water; phosphate; PA(16:0/16:1(9Z)); CL(14:0/14:1(9Z)/18:0/22:1(11Z)); 1-MLCL(0:0/14:0/14:1(9Z)/18:0); 2-MLCL(14:0/14:1(9Z)/18:0/0:0); CDP-DG(14:0/14:1(9Z)); CDP-DG(16:0/16:0); PA(14:0/14:1(9Z)); PGP(16:0/16:0); PG(16:0/16:0); Glycerone phosphate